One subsystem of AGORA2 Escherichia coli 8 0569, a genome-scale metabolic model of Escherichia coli 8 0569, version 2.01: 6 reactions and 7 genes.

reaction | equation | compartment | EC | gene rule | PMID
4 hydroxybenzoate carboxy lyase phenol forming | 4-hydroxybenzoate + proton <=> Carbon dioxide + Phenol | cytosol | - | BC17_RS01395 | -
4-Nitrophenyl phosphate phosphohydrolase | 4-nitrophenyl phosphate(2-) + Water => proton + hydrogenphosphate + 4-Hydroxynitrobenzene, p-Nitrophenol | cytosol | 3.1.3.1, 3.1.3.2, 3.1.3.41 | WP_000814403.1 or BC17_RS19755 | -
ATP:anthranilate N-adenylyltransferase | anthranilate + ATP <=> N-Adenylylanthranilate + Diphosphate | cytosol | - | BC17_RS20745 | -
4-aminobenzoate,NADPH:oxygen oxidoreductase (1-hydroxylating, decarboxylating) | 4-Aminobenzoate + 2 proton + Nicotinamide adenine dinucleotide phosphate - reduced + O2 => 4-Aminophenol + Carbon dioxide + Water + Nicotinamide adenine dinucleotide phosphate | cytosol | - | WP_001175460.1 or BC17_RS00615 | -
4-aminobenzoate,NADH:oxygen oxidoreductase (1-hydroxylating, decarboxylating) | 4-Aminobenzoate + 2 proton + Nicotinamide adenine dinucleotide - reduced + O2 => 4-Aminophenol + Carbon dioxide + Water + Nicotinamide adenine dinucleotide | cytosol | - | WP_001175460.1 or BC17_RS00615 | -
Acylamide aminohydrolase | Benzamide + Water => benzoate + Ammonium | cytosol | 3.5.1.4 | BC17_RS20430 | -

Subsystem: Aminobenzoate degradation